CH13-bin.12 (IdunBurgos/Enrichment_cultures_GEM_analysis): Membrane Lipid Metabolism
Organism: an organism or community that the file does not name
8 reactions and 2 genes.
The model file names no subsystems; reactions are grouped by the subsystem or pathway that their identifiers have in BiGG, VMH, KEGG or MetaCyc, so a group may be only a fragment of its pathway.

1. 3-ketoacyl-CoA thiolase
   3-Oxotetradecanoyl-CoA + CoA -> Acetyl-CoA + Dodecanoyl-CoA (n-C12:0CoA)  (cytosol)

2. Acetyl-CoA carboxylase, EC 6.4.1.2
   Acetyl-CoA + ATP + Bicarbonate -> ADP + H+ + Malonyl CoA + Phosphate  (cytosol)
   Genes: gene2270

3. Malonyl-CoA-ACP transacylase, EC 2.3.1.-, 2.3.1.0, 2.3.1.39, 2.3.1.85, 2.3.1.86
   Acyl carrier protein + Malonyl CoA <-> CoA + Malonyl-[acyl-carrier protein]  (cytosol)
   Genes: gene99

4. Acyl-CoA dehydrogenase (hexadecanoyl-CoA), EC 1.3.3.6, 1.3.8.7, 1.3.8.8, 1.3.8.9, 1.3.99.-, 1.3.99.3
   FAD + Palmitoyl-CoA (n-C16:0CoA) <-> FADH2 + Trans-Hexadec-2-enoyl-CoA  (cytosol)

5. 3-cis-2-trans-enoyl-CoA isomerase, EC 5.3.3.8
   Hexadecenoyl-CoA (n-C16:1CoA) <-> Trans-Hexadec-2-enoyl-CoA  (cytosol)

6. 3-cis-2-trans-enoyl-CoA isomerase, EC 5.3.3.8
   Tetradecenoyl-CoA (n-C14:1CoA) <-> Trans-Tetradec-2-enoyl-CoA  (cytosol)

7. 3-hydroxyacyl-CoA dehydratase (3-hydroxytetradecanoyl-CoA), EC 4.2.1.17, 4.2.1.74
   (S)-3-Hydroxytetradecanoyl-CoA <-> H2O + Trans-Tetradec-2-enoyl-CoA  (cytosol)

8. 3-hydroxyacyl-CoA dehydrogenase (3-oxotetradecanoyl-CoA), EC 1.1.1.211, 1.1.1.35
   3-Oxotetradecanoyl-CoA + H+ + NADH <-> (S)-3-Hydroxytetradecanoyl-CoA + NAD+  (cytosol)

Genes: gene2270, gene99